# Cardiolipin Biosynthesis CL(10:0/10:0/15:0/15:0) (SMP0175431, PW177123)

Organism: Homo sapiens
Category: Metabolic

## Summary
Cardiolipin (CL) is an important component of the inner mitochondrial membrane where it constitutes about 20% of the total lipid composition. It is essential for the optimal function of numerous enzymes that are involved in mitochondrial energy metabolism (Wikipedia). Cardiolipin biosynthesis occurs mainly in the mitochondria, but there also exists an alternative synthesis route for CDP-diacylglycerol that takes place in the endoplasmic reticulum. This second route may supplement this pathway. All membrane-localized enzymes are coloured dark green in the image. First, dihydroxyacetone phosphate (or glycerone phosphate) from glycolysis is used by the cytosolic enzyme glycerol-3-phosphate dehydrogenase [NAD(+)] to synthesize sn-glycerol 3-phosphate. Second, the mitochondrial outer membrane enzyme glycerol-3-phosphate acyltransferase esterifies an acyl-group to the sn-1 position of sn-glycerol 3-phosphate to form 1-acyl-sn-glycerol 3-phosphate (lysophosphatidic acid or LPA). Third, the enzyme 1-acyl-sn-glycerol-3-phosphate acyltransferase converts LPA into phosphatidic acid (PA or 1,2-diacyl-sn-glycerol 3-phosphate) by esterifying an acyl-group to the sn-2 position of the glycerol backbone. PA is then transferred to the inner mitochondrial membrane to continue cardiolipin synthesis. Fourth, magnesium-dependent phosphatidate cytidylyltransferase catalyzes the conversion of PA into CDP-diacylglycerol. Fifth, CDP-diacylglycerol--glycerol-3-phosphate 3-phosphatidyltransferase synthesizes phosphatidylglycerophosphate (PGP). Sixth, phosphatidylglycerophosphatase and protein-tyrosine phosphatase dephosphorylates PGP to form phosphatidylglycerol (PG). Last, cardiolipin synthase catalyzes the synthesis of cardiolipin by transferring a phosphatidyl group from a second CDP-diacylglycerol to PG. It requires a divalent metal cation cofactor.

## Proteins
Glycerol-3-phosphate dehydrogenase [NAD(+)], cytoplasmic (GPD1, P21695); 1-Acyl-sn-glycerol-3-phosphate acyltransferase epsilon (AGPAT5, Q9NUQ2); Phosphatidate cytidylyltransferase 2 (CDS2, O95674); CDP-diacylglycerol--glycerol-3-phosphate 3-phosphatidyltransferase, mitochondrial (PGS1, Q32NB8); Phosphatidylglycerophosphatase and protein-tyrosine phosphatase 1 (PTPMT1, Q8WUK0); Cardiolipin synthase (CRLS1, Q9UJA2); Glycerol-3-phosphate acyltransferase

## Genes in the diagram
GPAM

## Metabolites
CDP-DG(10:0/10:0); CDP-DG(15:0/15:0); Coenzyme A; Cytidine monophosphate; Cytidine triphosphate; Decanoyl-CoA; Dihydroxyacetone phosphate; Glycerol 3-phosphate; Hydrogen Ion; LysoPA(10:0/0:0); NAD; NADH; PA(10:0/10:0); PG(16:0/16:0); PGP(10:0/10:0); Phosphate; Pyrophosphate; Water

## Reactions among these elements
1. Dihydroxyacetone phosphate + NADH => Glycerol 3-phosphate + NAD; catalysed by Glycerol-3-phosphate dehydrogenase [NAD(+)], cytoplasmic (GPD1)
2. Decanoyl-CoA + Glycerol 3-phosphate => Coenzyme A + LysoPA(10:0/0:0); catalysed by Glycerol-3-phosphate acyltransferase (GPAM), glycerol-3-phosphate acyltransferase
3. LysoPA(10:0/0:0) + Decanoyl-CoA => Coenzyme A + PA(10:0/10:0); catalysed by 1-Acyl-sn-glycerol-3-phosphate acyltransferase epsilon

## References
PMID 16678169, PMID 21173190, PMID 22409430, PMID 16460752, PMID 24549054, PMID 7772607, PMID 14702039, PMID 17974005